One subsystem of 28035.9 (emmamglass/PATHGENN), a genome-scale metabolic model of Staphylococcus lugdunensis: 3 reactions and 5 genes.
The model file names no subsystems; reactions are grouped by the subsystem or pathway that their identifiers have in BiGG, VMH, KEGG or MetaCyc, so a group may be only a fragment of its pathway.
The model names genes by KEGG entries, such as slg:SLGD_01219. These are probably homologs, not this organism's own genes.

1. Acetate Kinase (Ec:2.7.2.1), EC 2.7.2.15
   ATP + Acetate ⇌ Acetylphosphate + ADP  (cytosol)
   Genes: slg:SLGD_01219 or achr:C2U31_11105

2. Acetyl-Coa:Phosphate Acetyltransferase, EC 2.3.1.8
   Phosphate + Acetyl-CoA ⇌ CoA + Acetylphosphate  (cytosol)
   Genes: slg:SLGD_02297 or lul:LPB138_03740

3. (5-L-Glutamyl)-Peptide:Taurine 5-Glutamyltransferase, EC 2.3.2.2
   Taurine + (5-L-Glutamyl)-peptide ⇌ 5-Glutamyl-taurine + Peptide  (cytosol)
   Genes: slg:SLGD_00466

Genes: slg:SLGD_01219, achr:C2U31_11105, slg:SLGD_00466, slg:SLGD_02297, lul:LPB138_03740

Subsystem: Taurine and hypotaurine metabolism